A KEGG organism pathway
Organism: Corynebacterium hindlerae (Prokaryotes > Bacteria > Actinomycetota > Corynebacterium) (part 2 of 2)
Genes are placed on KEGG's reference pathway by orthology. The organism may not use every step.

## Further reactions
2-Hydroxy-5-carboxymethylmuconate semialdehyde <=> 5-Carboxymethyl-2-hydroxymuconate. 2-Hydroxy-5-carboxymethylmuconate semialdehyde + NAD+ + H2O <=> 5-Carboxymethyl-2-hydroxymuconate + NADH + H+ (R04418, EC 1.2.1.60). Catalysed by 5-carboxymethyl-2-hydroxymuconic-semialdehyde dehydrogenase: hpaE (J5O04_02300).
3-Oxopropanoate <=> Acetyl-CoA. 3-Oxopropanoate + CoA + NAD+ <=> Acetyl-CoA + CO2 + NADH + H+ (R00705, EC 1.2.1.18, 1.2.1.27). Catalysed by malonate-semialdehyde dehydrogenase (acetylating) / methylmalonate-semialdehyde dehydrogenase: J5O04_03585, J5O04_10530.
3-Oxopropanoate <=> Acetyl-CoA. 3-Oxopropanoate + CoA + NADP+ <=> Acetyl-CoA + CO2 + NADPH + H+ (R00706, EC 1.2.1.18). Catalysed by malonate-semialdehyde dehydrogenase (acetylating) / methylmalonate-semialdehyde dehydrogenase: J5O04_03585, J5O04_10530.
D-Fructose 6-phosphate <=> D-Fructose 1,6-bisphosphate. ATP + D-Fructose 6-phosphate <=> ADP + D-Fructose 1,6-bisphosphate (R00756, EC 2.7.1.11). Catalysed by ATP-dependent phosphofructokinase / diphosphate-dependent phosphofructokinase: J5O04_09160.
Acetaldehyde <=> Acetate. Acetaldehyde + NADP+ + H2O <=> Acetate + NADPH + H+ (R00711, EC 1.2.1.-). Catalysed by aldehyde dehydrogenase: J5O04_00100.
Succinate <=> Succinyl-CoA. Succinyl-CoA + Acetate <=> Acetyl-CoA + Succinate (R10343, EC 2.8.3.18). Catalysed by succinyl-CoA:acetate CoA-transferase: J5O04_11780.
Pyruvate <=> Phosphoenolpyruvate. ATP + Pyruvate <=> ADP + Phosphoenolpyruvate (R00200, EC 2.7.1.40). Catalysed by pyruvate kinase: pyk (J5O04_06485).
Pyruvate <=> Acetyl-CoA. Pyruvate + CoA + NAD+ <=> Acetyl-CoA + CO2 + NADH + H+ (R00209, EC 1.2.1.104). Catalysed by pyruvate dehydrogenase E1 component: aceE (J5O04_10165); dihydrolipoyl dehydrogenase: lpdA (J5O04_02955); pyruvate dehydrogenase E2 component (dihydrolipoyllysine-residue acetyltransferase): sucB (J5O04_09960).
Pyruvate <=> Acetyl-CoA. Acetyl-CoA + Formate <=> CoA + Pyruvate (R00212, EC 2.3.1.54). Catalysed by formate C-acetyltransferase: J5O04_10620.
Pyruvate + Succinate semialdehyde <=> 2,4-Dihydroxyhept-2-enedioate. Succinate semialdehyde + Pyruvate <=> 2,4-Dihydroxyhept-2-enedioate (R01647, EC 4.1.2.52). Catalysed by 4-hydroxy-2-oxoheptanedioate aldolase: J5O04_02315.
Succinate semialdehyde <=> Succinate. Succinate semialdehyde + NAD+ + H2O <=> Succinate + NADH + H+ (R00713, EC 1.2.1.16). Catalysed by succinate-semialdehyde dehydrogenase / glutarate-semialdehyde dehydrogenase: J5O04_01730, J5O04_02320, J5O04_10650, J5O04_10660.
Succinate semialdehyde <=> Succinate. Succinate semialdehyde + NADP+ + H2O <=> Succinate + NADPH + H+ (R00714, EC 1.2.1.16, 1.2.1.79). Catalysed by succinate-semialdehyde dehydrogenase / glutarate-semialdehyde dehydrogenase: J5O04_01730, J5O04_02320, J5O04_10650, J5O04_10660.
(S)-3-Hydroxybutanoyl-CoA <=> Acetoacetyl-CoA. (S)-3-Hydroxybutanoyl-CoA + NADP+ <=> Acetoacetyl-CoA + NADPH + H+ (R01976, EC 1.1.1.157). Catalysed by 3-hydroxybutyryl-CoA dehydrogenase: J5O04_01915.
4-Methylcatechol <=> 3-Methyl-cis,cis-hexadienedioate. 4-Methylcatechol + Oxygen <=> 3-Methyl-cis,cis-hexadienedioate (R05299, EC 1.13.11.1). Catalysed by catechol 1,2-dioxygenase: catA.
3-Methyl-cis,cis-hexadienedioate <=> 3-Methylmuconolactone (R09229, EC 5.5.1.1). Catalysed by muconate cycloisomerase: J5O04_00800.
Oxaloacetate <=> Phosphoenolpyruvate. GTP + Oxaloacetate <=> GDP + Phosphoenolpyruvate + CO2 (R00431, EC 4.1.1.32). Catalysed by phosphoenolpyruvate carboxykinase (GTP): J5O04_00410.
Oxaloacetate <=> Phosphoenolpyruvate. ITP + Oxaloacetate <=> IDP + Phosphoenolpyruvate + CO2 (R00726, EC 4.1.1.32). Catalysed by phosphoenolpyruvate carboxykinase (GTP): J5O04_00410.
2-Oxoglutarate <=> Succinyl-CoA. 2-Oxoglutarate + CoA + NAD+ <=> Succinyl-CoA + CO2 + NADH + H+ (R08549, EC 1.2.1.105). Catalysed by dihydrolipoyl dehydrogenase: lpdA; multifunctional 2-oxoglutarate metabolism enzyme: J5O04_09675.
4-Aminobutanoate <=> Succinate semialdehyde. 4-Aminobutanoate + 2-Oxoglutarate <=> Succinate semialdehyde + L-Glutamate (R01648, EC 2.6.1.19). Catalysed by 4-aminobutyrate aminotransferase / (S)-3-amino-2-methylpropionate transaminase / 5-aminovalerate transaminase: gabT.
L-Glutamate <=> L-Glutamyl-tRNA(Glu). tRNA(Glu) + L-Glutamate + ATP <=> L-Glutamyl-tRNA(Glu) + Diphosphate + AMP (R05578, EC 6.1.1.17). Catalysed by glutamyl-tRNA synthetase: gluQ (J5O04_00920), J5O04_09025.
L-Glutamyl-tRNA(Glu) <=> (S)-4-Amino-5-oxopentanoate. L-Glutamyl-tRNA(Glu) + NADPH + H+ <=> (S)-4-Amino-5-oxopentanoate + tRNA(Glu) + NADP+ (R04109, EC 1.2.1.70). Catalysed by glutamyl-tRNA reductase: J5O04_03125.
(S)-4-Amino-5-oxopentanoate <=> 5-Aminolevulinate. 5-Aminolevulinate <=> (S)-4-Amino-5-oxopentanoate (R02272, EC 5.4.3.8). Catalysed by glutamate-1-semialdehyde 2,1-aminomutase: hemL (J5O04_03195).
5-Aminolevulinate <=> Porphobilinogen. 2 5-Aminolevulinate <=> Porphobilinogen + 2 H2O (R00036, EC 4.2.1.24). Catalysed by porphobilinogen synthase: hemB (J5O04_03140).
Porphobilinogen <=> Hydroxymethylbilane. 4 Porphobilinogen + H2O <=> Hydroxymethylbilane + 4 Ammonia (R00084, EC 2.5.1.61). Catalysed by hydroxymethylbilane synthase: hemC (J5O04_03130).
Hydroxymethylbilane <=> Uroporphyrinogen III. Hydroxymethylbilane <=> Uroporphyrinogen III + H2O (R03165, EC 4.2.1.75). Catalysed by uroporphyrinogen III methyltransferase / synthase: J5O04_03135.
Uroporphyrinogen III <=> Precorrin 2. 2 S-Adenosyl-L-methionine + Uroporphyrinogen III <=> 2 S-Adenosyl-L-homocysteine + Precorrin 2 (R03194, EC 2.1.1.107). Catalysed by uroporphyrin-III C-methyltransferase: cobA (J5O04_06890); uroporphyrinogen III methyltransferase / synthase: J5O04_03135.
3-Phospho-D-glycerate <=> 3-Phosphonooxypyruvate. 3-Phospho-D-glycerate + NAD+ <=> 3-Phosphonooxypyruvate + NADH + H+ (R01513, EC 1.1.1.95). Catalysed by D-3-phosphoglycerate dehydrogenase / 2-oxoglutarate reductase: J5O04_09080.
D-Fructose 6-phosphate <=> D-Fructose 1,6-bisphosphate. Diphosphate + D-Fructose 6-phosphate <=> Orthophosphate + D-Fructose 1,6-bisphosphate (R00764, EC 2.7.1.90). Catalysed by ATP-dependent phosphofructokinase / diphosphate-dependent phosphofructokinase: J5O04_09160.
D-Ribose 5-phosphate <=> 5-Phospho-alpha-D-ribose 1-diphosphate. ATP + D-Ribose 5-phosphate <=> AMP + 5-Phospho-alpha-D-ribose 1-diphosphate (R01049, EC 2.7.6.1). Catalysed by ribose-phosphate pyrophosphokinase: J5O04_05750.
L-Serine <=> O-Acetyl-L-serine. L-Serine + Acetyl-CoA <=> O-Acetyl-L-serine + CoA (R00586, EC 2.3.1.30). Catalysed by serine O-acetyltransferase: cysE (J5O04_11725).
Hydrogen sulfide + O-Acetyl-L-serine <=> Acetate + L-Cysteine. O-Acetyl-L-serine + Hydrogen sulfide <=> L-Cysteine + Acetate (R00897, EC 2.5.1.47). Catalysed by cysteine synthase: cysK (J5O04_11720).
L-Serine <=> 5,10-Methylenetetrahydromethanopterin. L-Serine + 5,6,7,8-Tetrahydromethanopterin <=> 5,10-Methylenetetrahydromethanopterin + Glycine + H2O (R09099, EC 2.1.2.1). Catalysed by glycine hydroxymethyltransferase: J5O04_05890.
2-Phospho-D-glycerate <=> 3-Phospho-D-glycerate (R01518, EC 5.4.2.11). Catalysed by 2,3-bisphosphoglycerate-dependent phosphoglycerate mutase: J5O04_03070.
alpha-D-Glucose 6-phosphate <=> beta-D-Fructose 6-phosphate (R02740, EC 5.3.1.9). Catalysed by glucose-6-phosphate isomerase: pgi.
Toluate <=> cis-1,2-Dihydroxy-4-methylcyclohexa-3,5-diene-1-carboxylate. Toluate + Oxygen + NADPH + H+ <=> cis-1,2-Dihydroxy-4-methylcyclohexa-3,5-diene-1-carboxylate + NADP+ (R05291, EC 1.14.12.-). Catalysed by benzoate/toluate 1,2-dioxygenase subunit alpha: benA; benzoate/toluate 1,2-dioxygenase subunit beta: benB; benzoate/toluate 1,2-dioxygenase reductase component: J5O04_00820.
cis-1,2-Dihydroxy-4-methylcyclohexa-3,5-diene-1-carboxylate <=> 4-Methylcatechol. cis-1,2-Dihydroxy-4-methylcyclohexa-3,5-diene-1-carboxylate + NADP+ <=> 4-Methylcatechol + CO2 + NADPH + H+ (R05293, EC 1.3.1.67). Catalysed by dihydroxycyclohexadiene carboxylate dehydrogenase: J5O04_00825.
3-Fumarylpyruvate <=> Fumarate + Pyruvate. 3-Fumarylpyruvate + H2O <=> Fumarate + Pyruvate (R01085, EC 3.7.1.5). Catalysed by acylpyruvate hydrolase: J5O04_02210.
Phenol <=> Catechol. Phenol + Oxygen + NADPH + H+ <=> Catechol + NADP+ + H2O (R00815, EC 1.14.13.7). Catalysed by phenol 2-monooxygenase (NADPH): J5O04_02280.
Benzoate <=> (1R,6S)-1,6-Dihydroxycyclohexa-2,4-diene-1-carboxylate. Benzoate + NADPH + H+ + Oxygen <=> (1R,6S)-1,6-Dihydroxycyclohexa-2,4-diene-1-carboxylate + NADP+ (R05622, EC 1.14.12.10). Catalysed by benzoate/toluate 1,2-dioxygenase subunit alpha: benA; benzoate/toluate 1,2-dioxygenase subunit beta: benB; benzoate/toluate 1,2-dioxygenase reductase component: J5O04_00820.
3-Cresol <=> 2,3-Dihydroxytoluene. 3-Cresol + Oxygen + NADPH + H+ <=> 2,3-Dihydroxytoluene + NADP+ + H2O (R03566, EC 1.14.13.7). Catalysed by phenol 2-monooxygenase (NADPH): J5O04_02280.
D-Gluconic acid <=> 6-Phospho-D-gluconate. ATP + D-Gluconic acid <=> ADP + 6-Phospho-D-gluconate (R01737, EC 2.7.1.12). Catalysed by gluconokinase: J5O04_11685.
L-Aspartate 4-semialdehyde <=> (2S,4S)-4-Hydroxy-2,3,4,5-tetrahydrodipicolinate. L-Aspartate 4-semialdehyde + Pyruvate <=> (2S,4S)-4-Hydroxy-2,3,4,5-tetrahydrodipicolinate + H2O (R10147, EC 4.3.3.7). Catalysed by 4-hydroxy-tetrahydrodipicolinate synthase: dapA (J5O04_07060), J5O04_11465.
2-Oxohept-3-enedioate <=> 2,4-Dihydroxyhept-2-enedioate. 2-Oxohept-3-enedioate + H2O <=> 2,4-Dihydroxyhept-2-enedioate (R04132, EC 4.2.1.-). Catalysed by 2-oxo-hept-3-ene-1,7-dioate hydratase: hpaH (J5O04_02310).
Ammonia <=> L-Glutamine. ATP + L-Glutamate + Ammonia <=> ADP + Orthophosphate + L-Glutamine (R00253, EC 6.3.1.2). Catalysed by glutamine synthetase: glnA (J5O04_10040), J5O04_10085.
3'-Phosphoadenylyl sulfate <=> Adenylyl sulfate. 3'-Phosphoadenylyl sulfate + H2O <=> Adenylyl sulfate + Orthophosphate (R00508, EC 3.1.3.7). Catalysed by 3'(2'), 5'-bisphosphate nucleotidase: J5O04_05240; bifunctional oligoribonuclease and PAP phosphatase NrnA: J5O04_07005.
Thiosulfate <=> Sulfite. Thiosulfate + Cyanide ion <=> Sulfite + Thiocyanate (R01931, EC 2.8.1.1). Catalysed by thiosulfate/3-mercaptopyruvate sulfurtransferase: J5O04_00040, J5O04_04280.
D-Glucose 1-phosphate <=> UDP-glucose. UTP + D-Glucose 1-phosphate <=> Diphosphate + UDP-glucose (R00289, EC 2.7.7.9). Catalysed by UTP--glucose-1-phosphate uridylyltransferase: J5O04_05480.
UDP-glucose <=> UDP-glucuronate. UDP-glucose + H2O + 2 NAD+ <=> UDP-glucuronate + 2 NADH + 2 H+ (R00286, EC 1.1.1.22). Catalysed by UDPglucose 6-dehydrogenase: J5O04_00225.
O-Phospho-L-serine <=> L-Serine. O-Phospho-L-serine + H2O <=> L-Serine + Orthophosphate (R00582, EC 3.1.3.3). Catalysed by phosphoserine phosphatase: serB (J5O04_11580).
Ethanol <=> Acetaldehyde. Ethanol + NAD+ <=> Acetaldehyde + NADH + H+ (R00754, EC 1.1.1.1). Catalysed by alcohol dehydrogenase, propanol-preferring: adhP (J5O04_00095).
D-Fructose 1-phosphate <=> Glycerone phosphate. D-Fructose 1-phosphate <=> Glycerone phosphate + D-Glyceraldehyde (R02568, EC 4.1.2.13). Catalysed by fructose-bisphosphate aldolase, class II: fbaA.
beta-D-Glucose <=> beta-D-Glucose 6-phosphate. ATP + beta-D-Glucose <=> ADP + beta-D-Glucose 6-phosphate (R01600, EC 2.7.1.2). Catalysed by glucokinase: J5O04_09865, J5O04_11435.
beta-D-Glucose <=> beta-D-Glucose 6-phosphate. Polyphosphate + beta-D-Glucose <=> Polyphosphate + beta-D-Glucose 6-phosphate (R02187, EC 2.7.1.63). Catalysed by polyphosphate glucokinase: J5O04_07340.
alpha-D-Glucose <=> alpha-D-Glucose 6-phosphate. ATP + alpha-D-Glucose <=> ADP + alpha-D-Glucose 6-phosphate (R01786, EC 2.7.1.2). Catalysed by glucokinase: J5O04_09865, J5O04_11435.
alpha-D-Glucose <=> alpha-D-Glucose 6-phosphate. Polyphosphate + alpha-D-Glucose <=> Polyphosphate + alpha-D-Glucose 6-phosphate (R02189, EC 2.7.1.63). Catalysed by polyphosphate glucokinase: J5O04_07340.
D-Glucose 1-phosphate <=> alpha-D-Glucose 6-phosphate (R00959, EC 5.4.2.2). Catalysed by phosphoglucomutase: J5O04_11660.
Butanal <=> Butanoyl-CoA. Butanal + CoA + NAD+ <=> Butanoyl-CoA + NADH + H+ (R01172, EC 1.2.1.10). Catalysed by acetaldehyde dehydrogenase: J5O04_05645.
Benzoyl phosphate <=> Benzoate. Benzoyl phosphate + H2O <=> Benzoate + Orthophosphate (R01421, EC 3.6.1.7). Catalysed by acylphosphatase: J5O04_06605.
L-Homoserine <=> O-Phospho-L-homoserine. ATP + L-Homoserine <=> ADP + O-Phospho-L-homoserine (R01771, EC 2.7.1.39). Catalysed by homoserine kinase: J5O04_09485.
O-Phospho-L-homoserine <=> L-Threonine. O-Phospho-L-homoserine + H2O <=> L-Threonine + Orthophosphate (R01466, EC 4.2.3.1). Catalysed by threonine synthase: J5O04_09490.
L-Homoserine <=> L-Aspartate 4-semialdehyde. L-Homoserine + NAD+ <=> L-Aspartate 4-semialdehyde + NADH + H+ (R01773, EC 1.1.1.3). Catalysed by homoserine dehydrogenase: J5O04_09495.
L-Homoserine <=> L-Aspartate 4-semialdehyde. L-Homoserine + NADP+ <=> L-Aspartate 4-semialdehyde + NADPH + H+ (R01775, EC 1.1.1.3). Catalysed by homoserine dehydrogenase: J5O04_09495.
L-Homoserine <=> O-Succinyl-L-homoserine. Succinyl-CoA + L-Homoserine <=> CoA + O-Succinyl-L-homoserine (R01777, EC 2.3.1.46). Catalysed by homoserine O-acetyltransferase/O-succinyltransferase: J5O04_04065.
(S)-Lactate <=> Pyruvate. (S)-Lactate + NAD+ <=> Pyruvate + NADH + H+ (R00703, EC 1.1.1.27). Catalysed by L-lactate dehydrogenase: J5O04_01360, J5O04_04295.
meso-2,6-Diaminoheptanedioate <=> L-Lysine. meso-2,6-Diaminoheptanedioate <=> L-Lysine + CO2 (R00451, EC 4.1.1.20). Catalysed by diaminopimelate decarboxylase: lysA (J5O04_09500).
D-Fructose <=> D-Fructose 1-phosphate. Protein N(pi)-phospho-L-histidine + D-Fructose <=> Protein histidine + D-Fructose 1-phosphate (R03232, EC 2.7.1.202). Catalysed by fructose PTS system EIIBC or EIIC component: J5O04_07215.
D-Allose 6-phosphate <=> D-Allulose 6-phosphate (R09030, EC 5.3.1.6). Catalysed by ribose 5-phosphate isomerase B: J5O04_11210.
(2E)-5-Methylhexa-2,4-dienoyl-CoA <=> 3-Hydroxy-5-methylhex-4-enoyl-CoA. (2E)-5-Methylhexa-2,4-dienoyl-CoA + H2O <=> 3-Hydroxy-5-methylhex-4-enoyl-CoA (R08093, EC 4.2.1.17). Catalysed by enoyl-CoA hydratase: J5O04_00355.
O-Phospho-L-serine <=> 3-Phosphonooxypyruvate. O-Phospho-L-serine + 2-Oxoglutarate <=> 3-Phosphonooxypyruvate + L-Glutamate (R04173, EC 2.6.1.52). Catalysed by phosphoserine aminotransferase: serC (J5O04_05095).
2,3,4,5-Tetrahydrodipicolinate <=> (2S,4S)-4-Hydroxy-2,3,4,5-tetrahydrodipicolinate. 2,3,4,5-Tetrahydrodipicolinate + NAD+ + H2O <=> (2S,4S)-4-Hydroxy-2,3,4,5-tetrahydrodipicolinate + NADH + H+ (R04198, EC 1.17.1.8). Catalysed by 4-hydroxy-tetrahydrodipicolinate reductase: J5O04_07050.
2,3,4,5-Tetrahydrodipicolinate <=> (2S,4S)-4-Hydroxy-2,3,4,5-tetrahydrodipicolinate. 2,3,4,5-Tetrahydrodipicolinate + NADP+ + H2O <=> (2S,4S)-4-Hydroxy-2,3,4,5-tetrahydrodipicolinate + NADPH + H+ (R04199, EC 1.17.1.8). Catalysed by 4-hydroxy-tetrahydrodipicolinate reductase: J5O04_07050.
3-Chloro-cis,cis-muconate <=> Protoanemonin. 3-Chloro-cis,cis-muconate <=> Protoanemonin + Hydrochloric acid + CO2 (R05390, EC 5.5.1.1). Catalysed by muconate cycloisomerase: J5O04_00800.
2,3,4,5-Tetrahydrodipicolinate <=> N-Succinyl-2-L-amino-6-oxoheptanedioate. Succinyl-CoA + 2,3,4,5-Tetrahydrodipicolinate + H2O <=> CoA + N-Succinyl-2-L-amino-6-oxoheptanedioate (R04365, EC 2.3.1.117). Catalysed by 2,3,4,5-tetrahydropyridine-2,6-dicarboxylate N-succinyltransferase: J5O04_06165.
N-Succinyl-LL-2,6-diaminoheptanedioate <=> N-Succinyl-2-L-amino-6-oxoheptanedioate. N-Succinyl-LL-2,6-diaminoheptanedioate + 2-Oxoglutarate <=> N-Succinyl-2-L-amino-6-oxoheptanedioate + L-Glutamate (R04475, EC 2.6.1.17). Catalysed by acetylornithine/N-succinyldiaminopimelate aminotransferase: J5O04_08695; N-succinyldiaminopimelate aminotransferase: J5O04_08740.
4-Methylmuconolactone <=> 3-Methyl-cis,cis-hexadienedioate (R05300, EC 5.5.1.1). Catalysed by muconate cycloisomerase: J5O04_00800.
trans-3-Chloro-2-propene-1-ol <=> trans-3-Chloroallyl aldehyde. trans-3-Chloro-2-propene-1-ol + NAD+ <=> trans-3-Chloroallyl aldehyde + NADH + H+ (R05233, EC 1.1.1.1). Catalysed by alcohol dehydrogenase, propanol-preferring: adhP.
cis-3-Chloro-2-propene-1-ol <=> cis-3-Chloroallyl aldehyde. cis-3-Chloro-2-propene-1-ol + NAD+ <=> cis-3-Chloroallyl aldehyde + NADH + H+ (R05234, EC 1.1.1.1). Catalysed by alcohol dehydrogenase, propanol-preferring: adhP.
3-(2,3-Dihydroxyphenyl)propanoate <=> 2-Hydroxy-6-oxonona-2,4-diene-1,9-dioate. 3-(2,3-Dihydroxyphenyl)propanoate + Oxygen <=> 2-Hydroxy-6-oxonona-2,4-diene-1,9-dioate (R04376, EC 1.13.11.16). Catalysed by 2,3-dihydroxyphenylpropionate 1,2-dioxygenase: J5O04_05635.
Phenylpropanoate <=> cis-3-(Carboxy-ethyl)-3,5-cyclo-hexadiene-1,2-diol. Phenylpropanoate + Oxygen + NADH + H+ <=> cis-3-(Carboxy-ethyl)-3,5-cyclo-hexadiene-1,2-diol + NAD+ (R06782, EC 1.14.12.19). Catalysed by 3-phenylpropionate/trans-cinnamate dioxygenase ferredoxin reductase component: J5O04_05670; 3-phenylpropionate/trans-cinnamate dioxygenase subunit alpha: J5O04_05660, J5O04_05700; 3-phenylpropionate/trans-cinnamate dioxygenase ferredoxin component: J5O04_05665.
cis-3-(Carboxy-ethyl)-3,5-cyclo-hexadiene-1,2-diol <=> 3-(2,3-Dihydroxyphenyl)propanoate. cis-3-(Carboxy-ethyl)-3,5-cyclo-hexadiene-1,2-diol + NAD+ <=> 3-(2,3-Dihydroxyphenyl)propanoate + NADH + H+ (R06784, EC 1.3.1.87). Catalysed by 2,3-dihydroxy-2,3-dihydrophenylpropionate dehydrogenase: J5O04_05680.
4-Chlorocatechol <=> 3-Chloro-cis,cis-muconate. 4-Chlorocatechol + Oxygen <=> 3-Chloro-cis,cis-muconate (R04258, EC 1.13.11.1). Catalysed by catechol 1,2-dioxygenase: catA.
1-Hydroxymethylnaphthalene <=> 1-Naphthaldehyde. 1-Hydroxymethylnaphthalene + NAD+ <=> 1-Naphthaldehyde + NADH + H+ (R06917, EC 1.1.1.1). Catalysed by alcohol dehydrogenase, propanol-preferring: adhP.
(2-Naphthyl)methanol <=> 2-Naphthaldehyde. (2-Naphthyl)methanol + NAD+ <=> 2-Naphthaldehyde + NADH + H+ (R06927, EC 1.1.1.1). Catalysed by alcohol dehydrogenase, propanol-preferring: adhP.
2,4-Diamino-6-nitrotoluene <=> 2,4-Diamino-6-hydroxylaminotoluene (R08034, EC 1.12.99.6). Catalysed by hydrogenase large subunit: J5O04_04480; hydrogenase small subunit: J5O04_04475.
2-Fluorobenzoate <=> 2-Fluorocyclohexadiene-cis,cis-1,2-diol-1-carboxylate. 2-Fluorobenzoate + NADH + H+ + Oxygen <=> 2-Fluorocyclohexadiene-cis,cis-1,2-diol-1-carboxylate + NAD+ (R08100, EC 1.14.12.10). Catalysed by benzoate/toluate 1,2-dioxygenase subunit alpha: benA; benzoate/toluate 1,2-dioxygenase subunit beta: benB; benzoate/toluate 1,2-dioxygenase reductase component: J5O04_00820.
2-Fluorobenzoate <=> 6-Fluorocyclohexadiene-cis,cis-1,2-diol-1-carboxylate. 2-Fluorobenzoate + NADH + H+ + Oxygen <=> 6-Fluorocyclohexadiene-cis,cis-1,2-diol-1-carboxylate + NAD+ (R08101, EC 1.14.12.10). Catalysed by benzoate/toluate 1,2-dioxygenase subunit alpha: benA; benzoate/toluate 1,2-dioxygenase subunit beta: benB; benzoate/toluate 1,2-dioxygenase reductase component: J5O04_00820.
3-Fluorocatechol <=> 2-Fluoro-cis,cis-muconate. 3-Fluorocatechol + Oxygen <=> 2-Fluoro-cis,cis-muconate (R08114, EC 1.13.11.1). Catalysed by catechol 1,2-dioxygenase: catA.
4-Fluorocatechol <=> 3-Fluoro-cis,cis-muconate. 4-Fluorocatechol + Oxygen <=> 3-Fluoro-cis,cis-muconate (R08115, EC 1.13.11.1). Catalysed by catechol 1,2-dioxygenase: catA.
3-Fluoro-cis,cis-muconate <=> 4-Fluoromuconolactone (R08116, EC 5.5.1.1). Catalysed by muconate cycloisomerase: J5O04_00800.
3-Fluorobenzoate <=> 3-Fluorocyclohexadiene-cis,cis-1,2-diol-1-carboxylate. 3-Fluorobenzoate + NADH + Oxygen + H+ <=> 3-Fluorocyclohexadiene-cis,cis-1,2-diol-1-carboxylate + NAD+ (R08108, EC 1.14.12.10). Catalysed by benzoate/toluate 1,2-dioxygenase subunit alpha: benA; benzoate/toluate 1,2-dioxygenase subunit beta: benB; benzoate/toluate 1,2-dioxygenase reductase component: J5O04_00820.
3-Fluorocyclohexadiene-cis,cis-1,2-diol-1-carboxylate <=> 3-Fluorocatechol. 3-Fluorocyclohexadiene-cis,cis-1,2-diol-1-carboxylate + NAD+ <=> 3-Fluorocatechol + NADH + CO2 + H+ (R08111, EC 1.3.1.25). Catalysed by dihydroxycyclohexadiene carboxylate dehydrogenase: J5O04_00825.
3-Fluorobenzoate <=> 5-Fluorocyclohexadiene-cis,cis-1,2-diol-1-carboxylate. 3-Fluorobenzoate + NADH + H+ + Oxygen <=> 5-Fluorocyclohexadiene-cis,cis-1,2-diol-1-carboxylate + NAD+ (R08109, EC 1.14.12.10). Catalysed by benzoate/toluate 1,2-dioxygenase subunit alpha: benA; benzoate/toluate 1,2-dioxygenase subunit beta: benB; benzoate/toluate 1,2-dioxygenase reductase component: J5O04_00820.
5-Fluorocyclohexadiene-cis,cis-1,2-diol-1-carboxylate <=> 4-Fluorocatechol. 5-Fluorocyclohexadiene-cis,cis-1,2-diol-1-carboxylate + NAD+ <=> 4-Fluorocatechol + NADH + CO2 + H+ (R08112, EC 1.3.1.25). Catalysed by dihydroxycyclohexadiene carboxylate dehydrogenase: J5O04_00825.
4-Fluorobenzoate <=> 4-Fluorocyclohexadiene-cis,cis-1,2-diol-1-carboxylate. 4-Fluorobenzoate + NADH + H+ + Oxygen <=> 4-Fluorocyclohexadiene-cis,cis-1,2-diol-1-carboxylate + NAD+ (R08110, EC 1.14.12.10). Catalysed by benzoate/toluate 1,2-dioxygenase subunit alpha: benA; benzoate/toluate 1,2-dioxygenase subunit beta: benB; benzoate/toluate 1,2-dioxygenase reductase component: J5O04_00820.
4-Fluorocyclohexadiene-cis,cis-1,2-diol-1-carboxylate <=> 4-Fluorocatechol. 4-Fluorocyclohexadiene-cis,cis-1,2-diol-1-carboxylate + NAD+ <=> 4-Fluorocatechol + NADH + CO2 + H+ (R08113, EC 1.3.1.25). Catalysed by dihydroxycyclohexadiene carboxylate dehydrogenase: J5O04_00825.
Tetrachlorocatechol <=> Tetrachloro-cis,cis-muconate. Tetrachlorocatechol + Oxygen <=> Tetrachloro-cis,cis-muconate (R09134, EC 1.13.11.1). Catalysed by catechol 1,2-dioxygenase: catA.
Methanesulfonic acid <=> Sulfite. Methanesulfonic acid + Reduced FMN + Oxygen <=> FMN + Sulfite + H2O + Formaldehyde (R10206, EC 1.14.14.34, 1.14.14.5). Catalysed by FMN reductase: J5O04_07585.

Name of this pathway: Microbial metabolism in diverse environments - Corynebacterium hindlerae
KEGG pathway chin01120

## Modules complete in this genome
Pentose phosphate pathway (Pentose phosphate cycle) (M00004)
Pentose phosphate pathway, oxidative phase, glucose-6P => ribulose-5P (M00006)
Pentose phosphate pathway, non-oxidative phase, fructose-6P => ribose-5P (M00007)
Benzoate degradation, benzoate => catechol / methylbenzoate => methylcatechol (M00551)
Catechol ortho-cleavage, catechol => 3-oxoadipate (M00568)
Phosphate acetyltransferase-acetate kinase pathway, acetyl-CoA => acetate (M00579)
Methylcitrate cycle (M00982)

## Related pathways
Glycolysis / Gluconeogenesis; Citrate cycle (TCA cycle); Pentose phosphate pathway; Fructose and mannose metabolism; Purine metabolism; Glycine, serine and threonine metabolism; Lysine biosynthesis; Lysine degradation; Tyrosine metabolism; Phenylalanine metabolism; Chlorocyclohexane and chlorobenzene degradation; Benzoate degradation; Fluorobenzoate degradation; Inositol phosphate metabolism; Pyruvate metabolism; Dioxin degradation; Xylene degradation; Toluene degradation; Chloroalkane and chloroalkene degradation; Naphthalene degradation; Aminobenzoate degradation; Glyoxylate and dicarboxylate metabolism; Methane metabolism; Carbon fixation by Calvin cycle; Other carbon fixation pathways; Vitamin B6 metabolism; Nicotinate and nicotinamide metabolism; Pinene, camphor and geraniol degradation; Nitrogen metabolism; Sulfur metabolism
